AGORA 1.03 Streptococcus uberis 0140J: Butanoate metabolism
Organism: Streptococcus uberis 0140J
11 reactions and 15 genes.

1. acetolactate decarboxylase (ACLDC), EC 4.1.1.5
   (S)-2-Acetolactate + H+ -> (R)-Acetoin + CO2  (cytosol)
   Genes: g.405.peg.147

2. acetoin dehydrogenase (ACTD), EC 1.1.1.303
   (R)-Acetoin + NAD+ -> Diacetyl + H+ + NADH  (cytosol)
   Genes: g.405.peg.1720 or g.405.peg.1617

3. acetoin dehydrogenase complex (ACTNDH)
   (R)-Acetoin + CoA + NAD+ <-> acetaldehyde + Acetyl-CoA + H+ + NADH  (cytosol)
   Genes: g.405.peg.704 and g.405.peg.576 and g.405.peg.364 and g.405.peg.513

4. Acetyl-CoA:acetoacetyl-CoA transferase, reversible (ACACCTr)
   Acetoacetyl-CoA + acetate <-> acetoacetate + Acetyl-CoA  (cytosol)
   Genes: unknown gene and g.405.peg.54

5. butyrate---acetoacetate CoA-transferase (BCOAACT)
   acetoacetate + Butanoyl-CoA <-> Acetoacetyl-CoA + butyrate  (cytosol)
   Genes: g.405.peg.626 or g.405.peg.945

6. acetoacetyl-CoA reductase reversible (PHPB2i)
   Acetoacetyl-CoA + H+ + NADPH -> (S)-3-hydroxybutanoyl-CoA(4-) + NADP+  (cytosol)
   Genes: (g.405.peg.727 or g.405.peg.123) or (g.405.peg.727 or g.405.peg.123)

7. Acetyl-CoA:butyrate-CoA transferase, reversible (BUTCTr)
   acetate + Butanoyl-CoA <-> Acetyl-CoA + butyrate  (cytosol)
   Genes: unknown gene and g.405.peg.54

8. (R)-3-Hydroxybutanoate:NAD+ oxidoreductase (BDH), EC 1.1.1.30
   (R)-3-hydroxybutyrate + NAD+ <-> acetoacetate + H+ + NADH  (cytosol)
   Genes: g.405.peg.810

9. R R butanediol dehydrogenase (BTDD_RR), EC 1.1.1.4
   R R 2 3 Butanediol + NAD+ <-> (R)-Acetoin + H+ + NADH  (cytosol)
   Genes: g.405.peg.1617 or g.405.peg.1720

10. glutaryl-CoA dehydrogenase (GLUTCOADH2)
   FAD + glutaryl-CoA(5-) + H+ -> crotonoyl-CoA(4-) + CO2 + FADH2  (cytosol)
   Genes: g.405.peg.557

11. succinate-semialdehyde dehydrogenase (NAD), reversible (SSALxr)
   H2O + NAD+ + Succinic semialdehyde <-> 2 H+ + NADH + Succinate  (cytosol)
   Genes: g.405.peg.872

Genes: g.405.peg.54, g.405.peg.147, g.405.peg.1720, g.405.peg.1617, g.405.peg.704, g.405.peg.576, g.405.peg.364, g.405.peg.513, g.405.peg.626, g.405.peg.945, g.405.peg.810, g.405.peg.557, g.405.peg.727, g.405.peg.123, g.405.peg.872